One subsystem of 28189.7 (emmamglass/PATHGENN), a genome-scale metabolic model of Capnocytophaga cynodegmi: 23 reactions and 25 genes.
The model file names no subsystems; reactions are grouped by the subsystem or pathway that their identifiers have in BiGG, VMH, KEGG or MetaCyc, so a group may be only a fragment of its pathway.
Identifiers like myl:C3E77_01360 are KEGG genes, often of other species, which seem to stand in for this genome's matching genes.

1. ATP:alpha-D-glucose 6-phosphotransferase, EC 2.7.1.1, 2.7.1.2
   ATP + ALPHA-D-GLUCOSE ⇌ 6-O-phosphonato-alpha-D-glucopyranose + ADP + H+  (cytosol)
   Genes: myl:C3E77_01360

2. RXN-6182, EC 5.3.1.9
   6-O-phosphonato-alpha-D-glucopyranose ⇌ 6-O-phosphonato-beta-D-fructofuranose  (cytosol)
   Genes: ccyn:CGC48_04495

3. D-fructose 1,6-diphosphatase, EC 3.1.3.11
   1,6-di-O-phosphonato-beta-D-fructofuranose + H2O ⇌ Phosphate + 6-O-phosphonato-beta-D-fructofuranose  (cytosol)
   Genes: ccyn:CGC48_05675

4. 6-phosphofructokinase, EC 2.7.1.11
   ATP + 6-O-phosphonato-beta-D-fructofuranose ⇌ ADP + H+ + 1,6-di-O-phosphonato-beta-D-fructofuranose  (cytosol)
   Genes: ccyn:CGC48_10610

5. 1,6-Diphosphofructose aldolase, EC 4.1.2.13
   1,6-di-O-phosphonato-beta-D-fructofuranose ⇌ Glycerone-phosphate + Glyceraldehyde3-phosphate  (cytosol)
   Genes: ccyn:CGC48_00435

6. Triosephosphate Isomerase, EC 5.3.1.1
   Glyceraldehyde3-phosphate ⇌ Glycerone-phosphate  (cytosol)
   Genes: peo:AS203_08950 or ccm:Ccan_20660

7. 3-phosphoglyceraldehyde dehydrogenase, EC 1.2.1.12, 1.2.1.59
   NAD + Phosphate + Glyceraldehyde3-phosphate ⇌ 1,3-Bisphospho-D-glycerate + NADH + H+  (cytosol)
   Genes: ccm:Ccan_10210

8. 3-PGK, EC 2.7.2.3
   ATP + 3-Phosphoglycerate ⇌ ADP + 1,3-Bisphospho-D-glycerate  (cytosol)
   Genes: ccyn:CGC48_05745

9. 2-Phospho-D-glycerate 2,3-phosphomutase, EC 5.4.2.1, 5.4.2.11, 5.4.2.12
   3-Phosphoglycerate ⇌ 2-Phospho-D-glycerate  (cytosol)
   Genes: ccyn:CGC48_10725

10. 14-3-2-protein, EC 4.2.1.11
   2-Phospho-D-glycerate ⇌ H2O + Phosphoenolpyruvate  (cytosol)
   Genes: ccyn:CGC48_03180

11. Gtp:Oxaloacetate Carboxy-Lyase (Adding Gtp;Phosphoenolpyruvate-Forming), EC 4.1.1.32
   Oxaloacetate + GTP ⇌ CO2 + GDP + Phosphoenolpyruvate  (cytosol)
   Genes: tbz:BK011_03200

12. ATP:pyruvate 2-O-phosphotransferase, EC 2.7.1.40
   ADP + Phosphoenolpyruvate + H+ ⇌ ATP + Pyruvate  (cytosol)
   Genes: ccyn:CGC48_05380

13. pyruvate dehydrogenase E1 component alpha subunit, EC 1.2.4.1, 2.2.1.6, 4.1.1.1
   Pyruvate + TPP + H+ → CO2 + 2-Hydroxyethyl-ThPP  (cytosol)
   Genes: ccyn:CGC48_07960 or ccyn:CGC48_07965 or ccyn:CGC48_10845 or ccyn:CGC48_02555 or rub:GBA63_11955

14. 2-(alpha-Hydroxyethyl)thiamine diphosphate:lipoamide, EC 1.2.4.1
   Lipoamide + 2-Hydroxyethyl-ThPP ⇌ TPP + S-Acetyldihydrolipoamide  (cytosol)
   Genes: ccyn:CGC48_10845 or ccyn:CGC48_02555

15. DIHYDLIPACETRANS-RXN, EC 2.3.1.12
   Dihydrolipoamide + Acetyl-CoA ⇌ CoA + S-Acetyldihydrolipoamide  (cytosol)
   Genes: ccyn:CGC48_10850

16. ATP:oxaloacetate carboxy-lyase (transphosphorylating), EC 4.1.1.49
   ATP + Oxaloacetate ⇌ ADP + CO2 + Phosphoenolpyruvate  (cytosol)
   Genes: ccyn:CGC48_09870

17. Itp:Oxaloacetate Carboxy-Lyase (Adding Itp; Phosphoenolpyruvate-Forming), EC 4.1.1.32
   Oxaloacetate + ITP → CO2 + Phosphoenolpyruvate + IDP  (cytosol)
   Genes: tbz:BK011_03200

18. Phosphoglucomutase, EC 5.4.2.2, 5.4.2.5
   Glucose-1-phosphate ⇌ D-glucose-6-phosphate  (cytosol)
   Genes: ccyn:CGC48_02860 or salx:SALLE_v1c03860

19. Glucose-6-Phosphate Isomerase, EC 5.1.3.15, 5.3.1.9
   D-glucose-6-phosphate ⇌ beta-D-Glucose 6-phosphate  (cytosol)
   Genes: ccyn:CGC48_04495

20. Glucokinase, EC 2.7.1.1, 2.7.1.2
   ATP + beta-D-Glucose ⇌ ADP + H+ + beta-D-Glucose 6-phosphate  (cytosol)
   Genes: myl:C3E77_01360

21. Glucose-6-Phosphate Isomerase, EC 5.3.1.9
   beta-D-Glucose 6-phosphate ⇌ D-fructose-6-phosphate  (cytosol)
   Genes: ccyn:CGC48_04495

22. Enzyme N6-(Dihydrolipoyl)Lysine:Nad+ Oxidoreductase; Dihydrolipoyl Dehydrogenase, EC 1.8.1.4
   NAD + Dihydrolipoamide-E ⇌ Enzyme N6-(lipoyl)lysine + NADH + H+  (cytosol)
   Genes: ccyn:CGC48_01310 or ccyn:CGC48_00480

23. Aldose 1-epimerase, EC 5.1.3.3
   D-Glucose ⇌ beta-D-Glucose  (cytosol)
   Genes: ccyn:CGC48_10565

Subsystem: Glycolysis / Gluconeogenesis